One subsystem of EMBL GEMs Bdellovibrio bacteriovorus W, a genome-scale metabolic model of Bdellovibrio bacteriovorus W: 105 reactions and 15 genes.
The model file names no subsystems; reactions are grouped by the subsystem or pathway that their identifiers have in BiGG, VMH, KEGG or MetaCyc, so a group may be only a fragment of its pathway.

- 1,2-Diacyl-sn-glycerol (dihexadecanoyl, n-C16:0) + ATP → ADP + H+ + 1,2-dihexadecanoyl-sn-glycerol 3-phosphate in the cytosol. Diacylglycerol kinase (n-C16:0) (EC 2.7.1.107), encoded by WP_025308392.1.
- CTP + H+ + 1,2-dihexadecanoyl-sn-glycerol 3-phosphate → CDP-1,2-dihexadecanoylglycerol + Diphosphate in the cytosol. CDP-diacylglycerol synthetase (n-C16:0) (EC 2.7.7.41), encoded by WP_025308804.1 or WP_025309409.1.
- CDP-1,2-dihexadecanoylglycerol + Myo-Inositol → CMP + H+ + Phosphatidyl 1D myo inositol in the cytosol. CDPPT160, no gene assigned.
- CDP-1,2-dihexadecanoylglycerol + Glycerol 3-phosphate → CMP + H+ + Phosphatidylglycerophosphate (dihexadecanoyl, n-C16:0) in the cytosol. Phosphatidylglycerol synthase (n-C16:0) (EC 2.7.8.5), encoded by WP_025308103.1.
- H2O + Phosphatidylglycerophosphate (dihexadecanoyl, n-C16:0) → Phosphatidylglycerol (dihexadecanoyl, n-C16:0) + Phosphate in the cytosol. Phosphatidylglycerol phosphate phosphatase (n-C16:0) (EC 3.1.3.27), encoded by WP_025307142.1.
- CDP-1,2-dihexadecanoylglycerol + L-Serine → CMP + H+ + Phosphatidylserine (dihexadecanoyl, n-C16:0) in the cytosol. Phosphatidylserine syntase (n-C16:0) (EC 2.7.8.8), encoded by WP_025307130.1.
- H+ + Phosphatidylserine (dihexadecanoyl, n-C16:0) → CO2 + Phosphatidylethanolamine (dihexadecanoyl, n-C16:0) in the cytosol. Phosphatidylserine decarboxylase (n-C16:0) (EC 4.1.1.65), encoded by WP_038447239.1.
- 1,2-Diacyl-sn-glycerol (dioctadecanoyl, n-C18:0) + ATP → ADP + H+ + 1,2-dioctadecanoyl-sn-glycerol 3-phosphate in the cytosol. Diacylglycerol kinase (n-C18:0), encoded by WP_025308392.1.
- CTP + H+ + 1,2-dioctadecanoyl-sn-glycerol 3-phosphate → CDP-1,2-dioctadecanoylglycerol + Diphosphate in the cytosol. CDP-diacylglycerol synthetase (n-C18:0) (EC 2.7.7.41), encoded by WP_025308804.1 or WP_025309409.1.
- CDP-1,2-dioctadecanoylglycerol + Glycerol 3-phosphate → CMP + H+ + Phosphatidylglycerophosphate (dioctadecanoyl, n-C18:0) in the cytosol. Phosphatidylglycerol synthase (n-C18:0) (EC 2.7.8.5), encoded by WP_025308103.1.
- H2O + Phosphatidylglycerophosphate (dioctadecanoyl, n-C18:0) → Phosphatidylglycerol (dioctadecanoyl, n-C18:0) + Phosphate in the cytosol. Phosphatidylglycerol phosphate phosphatase (n-C18:0) (EC 3.1.3.27), encoded by WP_025307142.1.
- CDP-1,2-dioctadecanoylglycerol + L-Serine → CMP + H+ + Phosphatidylserine (dioctadecanoyl, n-C18:0) in the cytosol. Phosphatidylserine syntase (n-C18:0) (EC 2.7.8.8), encoded by WP_025307130.1.
- H+ + Phosphatidylserine (dioctadecanoyl, n-C18:0) → CO2 + Phosphatidylethanolamine (dioctadecanoyl, n-C18:0) in the cytosol. Phosphatidylserine decarboxylase (n-C18:0) (EC 4.1.1.65), encoded by WP_038447239.1.
- Sn-Glycero-3-phosphoethanolamine + H2O → Ethanolamine + Glycerol 3-phosphate + H+ in the cytosol. Glycerophosphodiester phosphodiesterase (Glycerophosphoethanolamine) (EC 3.1.4.46), encoded by WP_025306877.1.
- Dodecanoyl-ACP (n-C12:0ACP) + Glycerol 3-phosphate → 1-dodecanoyl-sn-glycerol 3-phosphate + Acyl carrier protein in the cytosol. Glycerol-3-phosphate acyltransferase (C12:0) (EC 2.3.1.15), no gene assigned.
- 1-dodecanoyl-sn-glycerol 3-phosphate + Dodecanoyl-ACP (n-C12:0ACP) → Acyl carrier protein + 1,2-didodecanoyl-sn-glycerol 3-phosphate in the cytosol. 1-tetradecanoyl-sn-glycerol 3-phosphate O-acyltransferase (n-C12:0) (EC 2.3.1.51), encoded by WP_025307044.1 or WP_025308352.1.
- CTP + H+ + 1,2-didodecanoyl-sn-glycerol 3-phosphate → CDP-1,2-didodecanoylglycerol + Diphosphate in the cytosol. CDP-diacylglycerol synthetase (n-C12:0) (EC 2.7.7.41), encoded by WP_025308804.1 or WP_025309409.1.
- CDP-1,2-didodecanoylglycerol + Glycerol 3-phosphate → CMP + H+ + Phosphatidylglycerophosphate (didodecanoyl, n-C12:0) in the cytosol. Phosphatidylglycerol synthase (n-C12:0) (EC 2.7.8.5), encoded by WP_025308103.1.
- H2O + Phosphatidylglycerophosphate (didodecanoyl, n-C12:0) → Phosphatidylglycerol (didodecanoyl, n-C12:0) + Phosphate in the cytosol. Phosphatidylglycerol phosphate phosphatase (n-C14:0) (EC 3.1.3.27), encoded by WP_025307142.1.
- CDP-1,2-didodecanoylglycerol + L-Serine → CMP + H+ + Phosphatidylserine (didodecanoyl, n-C12:0) in the cytosol. Phosphatidylserine syntase (n-C12:0) (EC 2.7.8.8), encoded by WP_025307130.1.
- H+ + Phosphatidylserine (didodecanoyl, n-C12:0) → CO2 + Phosphatidylethanolamine (didodecanoyl, n-C12:0) in the cytosol. Phosphatidylserine decarboxylase (n-C12:0) (EC 4.1.1.65), encoded by WP_038447239.1.
- Glycerol 3-phosphate + Myristoyl-ACP (n-C14:0ACP) → 1-tetradecanoyl-sn-glycerol 3-phosphate + Acyl carrier protein in the cytosol. Glycerol-3-phosphate acyltransferase (C14:0) (EC 2.3.1.15), no gene assigned.
- 1-tetradecanoyl-sn-glycerol 3-phosphate + Myristoyl-ACP (n-C14:0ACP) → Acyl carrier protein + 1,2-ditetradecanoyl-sn-glycerol 3-phosphate in the cytosol. 1-tetradecanoyl-sn-glycerol 3-phosphate O-acyltransferase (n-C14:0) (EC 2.3.1.51), encoded by WP_025307044.1 or WP_025308352.1.
- CTP + H+ + 1,2-ditetradecanoyl-sn-glycerol 3-phosphate → CDP-1,2-ditetradecanoylglycerol + Diphosphate in the cytosol. CDP-diacylglycerol synthetase (n-C14:0) (EC 2.7.7.41), encoded by WP_025308804.1 or WP_025309409.1.
- CDP-1,2-ditetradecanoylglycerol + Glycerol 3-phosphate → CMP + H+ + Phosphatidylglycerophosphate (ditetradecanoyl, n-C14:0) in the cytosol. Phosphatidylglycerol synthase (n-C14:0), encoded by WP_025308103.1.
- H2O + Phosphatidylglycerophosphate (ditetradecanoyl, n-C14:0) → Phosphatidylglycerol (ditetradecanoyl, n-C14:0) + Phosphate in the cytosol. Phosphatidylglycerol phosphate phosphatase (n-C14:0), encoded by WP_025307142.1.
- CDP-1,2-ditetradecanoylglycerol + L-Serine → CMP + H+ + Phosphatidylserine (ditetradecanoyl, n-C14:0) in the cytosol. Phosphatidylserine syntase (n-C14:0), encoded by WP_025307130.1.
- H+ + Phosphatidylserine (ditetradecanoyl, n-C14:0) → CO2 + Phosphatidylethanolamine (ditetradecanoyl, n-C14:0) in the cytosol. Phosphatidylserine decarboxylase (n-C14:0), encoded by WP_038447239.1.
- Glycerol 3-phosphate + Cis-tetradec-7-enoyl-[acyl-carrier protein] (n-C14:1) → 1-tetradec-7-enoyl-sn-glycerol 3-phosphate + Acyl carrier protein in the cytosol. Glycerol-3-phosphate acyltransferase (C14:1) (EC 2.3.1.15), no gene assigned.
- 1-tetradec-7-enoyl-sn-glycerol 3-phosphate + Cis-tetradec-7-enoyl-[acyl-carrier protein] (n-C14:1) → Acyl carrier protein + 1,2-ditetradec-7-enoyl-sn-glycerol 3-phosphate in the cytosol. 1-tetradec-7-enoyl-sn-glycerol 3-phosphate O-acyltransferase (n-C14:1) (EC 2.3.1.51), encoded by WP_025308352.1.
- CTP + H+ + 1,2-ditetradec-7-enoyl-sn-glycerol 3-phosphate → CDP-1,2-ditetradec-7-enoylglycerol + Diphosphate in the cytosol. CDP-diacylglycerol synthetase (n-C14:1) (EC 2.7.7.41), encoded by WP_025308804.1 or WP_025309409.1.
- CDP-1,2-ditetradec-7-enoylglycerol + Glycerol 3-phosphate → CMP + H+ + Phosphatidylglycerophosphate (ditetradec-7-enoyl, n-C14:1) in the cytosol. Phosphatidylglycerol synthase (n-C14:1), encoded by WP_025308103.1.
- H2O + Phosphatidylglycerophosphate (ditetradec-7-enoyl, n-C14:1) → Phosphatidylglycerol (ditetradec-7-enoyl, n-C14:1) + Phosphate in the cytosol. Phosphatidylglycerol phosphate phosphatase (n-C14:1), encoded by WP_025307142.1.
- CDP-1,2-ditetradec-7-enoylglycerol + L-Serine → CMP + H+ + Phosphatidylserine (ditetradec-7-enoyl, n-C14:1) in the cytosol. Phosphatidylserine syntase (n-C14:1), encoded by WP_025307130.1.
- H+ + Phosphatidylserine (ditetradec-7-enoyl, n-C14:1) → CO2 + Phosphatidylethanolamine (ditetradec-7-enoyl, n-C14:1) in the cytosol. Phosphatidylserine decarboxylase (n-C14:1), encoded by WP_038447239.1.
- Glycerol 3-phosphate + Palmitoyl-ACP (n-C16:0ACP) → 1-hexadecanoyl-sn-glycerol 3-phosphate + Acyl carrier protein in the cytosol. Glycerol-3-phosphate acyltransferase (C16:0) (EC 2.3.1.15), no gene assigned.
- 1-hexadecanoyl-sn-glycerol 3-phosphate + Palmitoyl-ACP (n-C16:0ACP) → Acyl carrier protein + 1,2-dihexadecanoyl-sn-glycerol 3-phosphate in the cytosol. 1-hexadecanoyl-sn-glycerol 3-phosphate O-acyltransferase (n-C16:0) (EC 2.3.1.51), encoded by WP_025307044.1 or WP_025308352.1 or WP_025308805.1.
- Glycerol 3-phosphate + Cis-hexadec-9-enoyl-[acyl-carrier protein] (n-C16:1) → 1-hexadec-9-enoyl-sn-glycerol 3-phosphate + Acyl carrier protein in the cytosol. Glycerol-3-phosphate acyltransferase (C16:1) (EC 2.3.1.15), no gene assigned.
- 1-hexadec-9-enoyl-sn-glycerol 3-phosphate + Cis-hexadec-9-enoyl-[acyl-carrier protein] (n-C16:1) → Acyl carrier protein + 1,2-dihexadec-9-enoyl-sn-glycerol 3-phosphate in the cytosol. 1-hexadec-7-enoyl-sn-glycerol 3-phosphate O-acyltransferase (n-C16:1) (EC 2.3.1.51), encoded by WP_025307044.1 or WP_025308352.1 or WP_025308805.1.
- CTP + H+ + 1,2-dihexadec-9-enoyl-sn-glycerol 3-phosphate → CDP-1,2-dihexadec-9-enoylglycerol + Diphosphate in the cytosol. CDP-diacylglycerol synthetase (n-C16:1) (EC 2.7.7.41), encoded by WP_025308804.1 or WP_025309409.1.
- CDP-1,2-dihexadec-9-enoylglycerol + Glycerol 3-phosphate → CMP + H+ + Phosphatidylglycerophosphate (dihexadec-9-enoyl, n-C16:1) in the cytosol. Phosphatidylglycerol synthase (n-C16:1) (EC 2.7.8.5), encoded by WP_025308103.1.
- H2O + Phosphatidylglycerophosphate (dihexadec-9-enoyl, n-C16:1) → Phosphatidylglycerol (dihexadec-9-enoyl, n-C16:1) + Phosphate in the cytosol. Phosphatidylglycerol phosphate phosphatase (n-C16:1) (EC 3.1.3.27), encoded by WP_025307142.1.
- CDP-1,2-dihexadec-9-enoylglycerol + L-Serine → CMP + H+ + Phosphatidylserine (dihexadec-9-enoyl, n-C16:1) in the cytosol. Phosphatidylserine syntase (n-C16:1) (EC 2.7.8.8), encoded by WP_025307130.1.
- H+ + Phosphatidylserine (dihexadec-9-enoyl, n-C16:1) → CO2 + Phosphatidylethanolamine (dihexadec-9enoyl, n-C16:1) in the cytosol. Phosphatidylserine decarboxylase (n-C16:1) (EC 4.1.1.65), encoded by WP_038447239.1.
- Glycerol 3-phosphate + Octadecanoyl-ACP (n-C18:0ACP) → 1-octadecanoyl-sn-glycerol 3-phosphate + Acyl carrier protein in the cytosol. Glycerol-3-phosphate acyltransferase (C18:0) (EC 2.3.1.15), no gene assigned.
- 1-octadecanoyl-sn-glycerol 3-phosphate + Octadecanoyl-ACP (n-C18:0ACP) → Acyl carrier protein + 1,2-dioctadecanoyl-sn-glycerol 3-phosphate in the cytosol. 1-octadecanoyl-sn-glycerol 3-phosphate O-acyltransferase (n-C18:0) (EC 2.3.1.51), encoded by WP_025307044.1 or WP_025308352.1 or WP_025308805.1.
- Glycerol 3-phosphate + Cis-octadec-11-enoyl-[acyl-carrier protein] (n-C18:1) → 1-octadec-11-enoyl-sn-glycerol 3-phosphate + Acyl carrier protein in the cytosol. Glycerol-3-phosphate acyltransferase (C18:1) (EC 2.3.1.15), no gene assigned.
- 1-octadec-11-enoyl-sn-glycerol 3-phosphate + Cis-octadec-11-enoyl-[acyl-carrier protein] (n-C18:1) → Acyl carrier protein + 1,2-dioctadec-11-enoyl-sn-glycerol 3-phosphate in the cytosol. 1-octadec-7-enoyl-sn-glycerol 3-phosphate O-acyltransferase (n-C18:1) (EC 2.3.1.51), encoded by WP_025307044.1 or WP_025308352.1 or WP_025308805.1.
- CTP + H+ + 1,2-dioctadec-11-enoyl-sn-glycerol 3-phosphate → CDP-1,2-dioctadec-11-enoylglycerol + Diphosphate in the cytosol. CDP-diacylglycerol synthetase (n-C18:1) (EC 2.7.7.41), encoded by WP_025308804.1 or WP_025309409.1.
- CDP-1,2-dioctadec-11-enoylglycerol + Glycerol 3-phosphate → CMP + H+ + Phosphatidylglycerophosphate (dioctadec-11-enoyl, n-C18:1) in the cytosol. Phosphatidylglycerol synthase (n-C18:1) (EC 2.7.8.5), encoded by WP_025308103.1.
- H2O + Phosphatidylglycerophosphate (dioctadec-11-enoyl, n-C18:1) → Phosphatidylglycerol (dioctadec-11-enoyl, n-C18:1) + Phosphate in the cytosol. Phosphatidylglycerol phosphate phosphatase (n-C18:1) (EC 3.1.3.27), encoded by WP_025307142.1.
- CDP-1,2-dioctadec-11-enoylglycerol + L-Serine → CMP + H+ + Phosphatidylserine (dioctadec-11-enoyl, n-C18:1) in the cytosol. Phosphatidylserine syntase (n-C18:1) (EC 2.7.8.8), encoded by WP_025307130.1.
- H+ + Phosphatidylserine (dioctadec-11-enoyl, n-C18:1) → CO2 + Phosphatidylethanolamine (dioctadec-11-enoyl, n-C18:1) in the cytosol. Phosphatidylserine decarboxylase (n-C18:1) (EC 4.1.1.65), encoded by WP_038447239.1.
- Glycerol 3-phosphate + Menaquinone 7 → Dihydroxyacetone phosphate + Menaquinol 7 in the cytosol. Glycerol 3 phosphate dehydrogenase  menaquinone 7, encoded by WP_025306945.1.
- H2O + Phosphatidylglycerophosphate (didodecanoyl, n-C12:0) → Phosphatidylglycerol (didodecanoyl, n-C12:0) + Phosphate in the periplasm. Phosphatidylglycerol phosphate phosphatase (periplasm, n-C14:0) (EC 3.1.3.27), encoded by WP_025307142.1.
- 2 Phosphatidylglycerol (didodecanoyl, n-C12:0) ⇌ Cardiolipin (tetradodecanoyl, n-C12:0) + Glycerol in the periplasm. Cardiolipin synthase (periplasmic, n-C12:0), encoded by WP_025307628.1 or WP_025308477.1.
- Cardiolipin (tetradodecanoyl, n-C12:0) + H2O → H+ + 1,2-didodecanoyl-sn-glycerol 3-phosphate + Phosphatidylglycerol (didodecanoyl, n-C12:0) in the periplasm. Cardiolipin hydrolase (periplasm, n-C12:0), no gene assigned.
- H2O + 1,2-didodecanoyl-sn-glycerol 3-phosphate → 1-dodecanoyl-sn-glycerol 3-phosphate + Dodecanoate (n-C12:0) + H+ in the periplasm. Phospholipase A2 (phosphatidate, n-C12:0) (periplasm) (EC 3.1.1.4), no gene assigned.
- 1-dodecanoyl-sn-glycerol 3-phosphate + H2O → Dodecanoate (n-C12:0) + Glycerol 3-phosphate + H+ in the periplasm. Lysophospholipase L1 (2-acylglycerophosphotidate, n-C12:0) (periplasm) (EC 3.1.1.5), encoded by WP_025307039.1.
- 2 Phosphatidylglycerol (ditetradecanoyl, n-C14:0) ⇌ Cardiolipin (tetratetradecanoyl, n-C14:0) + Glycerol in the periplasm. Cardiolipin synthase (periplasmic, n-C14:0), encoded by WP_025308477.1.
- Cardiolipin (tetratetradecanoyl, n-C14:0) + H2O → H+ + 1,2-ditetradecanoyl-sn-glycerol 3-phosphate + Phosphatidylglycerol (ditetradecanoyl, n-C14:0) in the periplasm. Cardiolipin hydrolase (periplasm, n-C14:0), no gene assigned.
- H2O + 1,2-ditetradecanoyl-sn-glycerol 3-phosphate → 1-tetradecanoyl-sn-glycerol 3-phosphate + H+ + Tetradecanoate (n-C14:0) in the periplasm. Phospholipase A2 (phosphatidate, n-C14:0) (periplasm) (EC 3.1.1.4), no gene assigned.
- 1-tetradecanoyl-sn-glycerol 3-phosphate + H2O → Glycerol 3-phosphate + H+ + Tetradecanoate (n-C14:0) in the periplasm. Lysophospholipase L1 (2-acylglycerophosphotidate, n-C14:0) (periplasm) (EC 3.1.1.5), encoded by WP_025307039.1.
- 2 Phosphatidylglycerol (ditetradec-7-enoyl, n-C14:1) ⇌ Cardiolipin (tetratetradec-7-enoyl, n-C14:1) + Glycerol in the periplasm. Cardiolipin synthase (periplasmic, n-C14:1), encoded by WP_025308477.1.
- Cardiolipin (tetratetradec-7-enoyl, n-C14:1) + H2O → H+ + 1,2-ditetradec-7-enoyl-sn-glycerol 3-phosphate + Phosphatidylglycerol (ditetradec-7-enoyl, n-C14:1) in the periplasm. Cardiolipin hydrolase (periplasm, n-C14:1), no gene assigned.
- H2O + 1,2-ditetradec-7-enoyl-sn-glycerol 3-phosphate → 1-tetradec-7-enoyl-sn-glycerol 3-phosphate + H+ + Tetradecenoate (n-C14:1) in the periplasm. Phospholipase A2 (phosphatidate, n-C14:1) (periplasm) (EC 3.1.1.4), no gene assigned.
- 1-tetradec-7-enoyl-sn-glycerol 3-phosphate + H2O → Glycerol 3-phosphate + H+ + Tetradecenoate (n-C14:1) in the periplasm. Lysophospholipase L1 (2-acylglycerophosphotidate, n-C14:1) (periplasm) (EC 3.1.1.5), encoded by WP_025307039.1.
- 2 Phosphatidylglycerol (dihexadecanoyl, n-C16:0) ⇌ Cardiolipin (tetrahexadecanoyl, n-C16:0) + Glycerol in the periplasm. Cardiolipin synthase (periplasmic, n-C16:0), encoded by WP_025307628.1 or WP_025308477.1.
- Cardiolipin (tetrahexadecanoyl, n-C16:0) + H2O → H+ + 1,2-dihexadecanoyl-sn-glycerol 3-phosphate + Phosphatidylglycerol (dihexadecanoyl, n-C16:0) in the periplasm. Cardiolipin hydrolase (periplasm, n-C16:0), no gene assigned.
- H2O + 1,2-dihexadecanoyl-sn-glycerol 3-phosphate → 1-hexadecanoyl-sn-glycerol 3-phosphate + H+ + Hexadecanoate (n-C16:0) in the periplasm. Phospholipase A2 (phosphatidate, n-C16:0) (periplasm) (EC 3.1.1.4), no gene assigned.
- 1-hexadecanoyl-sn-glycerol 3-phosphate + H2O → Glycerol 3-phosphate + H+ + Hexadecanoate (n-C16:0) in the periplasm. Lysophospholipase L1 (2-acylglycerophosphotidate, n-C16:0) (periplasm) (EC 3.1.1.5), encoded by WP_025307039.1.
- 2 Phosphatidylglycerol (dihexadec-9-enoyl, n-C16:1) ⇌ Cardiolipin (tetrahexadec-9-enoyl, n-C16:1) + Glycerol in the periplasm. Cardiolipin synthase (periplasmic, n-C16:1), encoded by WP_025307628.1 or WP_025308477.1.
- Cardiolipin (tetrahexadec-9-enoyl, n-C16:1) + H2O → H+ + 1,2-dihexadec-9-enoyl-sn-glycerol 3-phosphate + Phosphatidylglycerol (dihexadec-9-enoyl, n-C16:1) in the periplasm. Cardiolipin hydrolase (periplasm, n-C16:1), no gene assigned.
- H2O + 1,2-dihexadec-9-enoyl-sn-glycerol 3-phosphate → 1-hexadec-9-enoyl-sn-glycerol 3-phosphate + H+ + Hexadecenoate (n-C16:1) in the periplasm. Phospholipase A2 (phosphatidate, n-C16:1) (periplasm), no gene assigned.
- 1-hexadec-9-enoyl-sn-glycerol 3-phosphate + H2O → Glycerol 3-phosphate + H+ + Hexadecenoate (n-C16:1) in the periplasm. Lysophospholipase L1 (2-acylglycerophosphotidate, n-C16:1) (periplasm), encoded by WP_025307039.1.
- 2 Phosphatidylglycerol (dioctadecanoyl, n-C18:0) ⇌ Cardiolipin (tetraoctadecanoyl, n-C18:0) + Glycerol in the periplasm. Cardiolipin synthase (periplasmic, n-C18:0), encoded by WP_025307628.1 or WP_025308477.1.
- Cardiolipin (tetraoctadecanoyl, n-C18:0) + H2O → H+ + 1,2-dioctadecanoyl-sn-glycerol 3-phosphate + Phosphatidylglycerol (dioctadecanoyl, n-C18:0) in the periplasm. Cardiolipin hydrolase (periplasm, n-C18:0), no gene assigned.
- H2O + 1,2-dioctadecanoyl-sn-glycerol 3-phosphate → 1,2-Diacyl-sn-glycerol (dioctadecanoyl, n-C18:0) + Phosphate in the periplasm. Phosphatidate phosphatase (periplasmic, n-C18:0), no gene assigned.
- H2O + 1,2-dioctadecanoyl-sn-glycerol 3-phosphate → 1-octadecanoyl-sn-glycerol 3-phosphate + H+ + Octadecanoate (n-C18:0) in the periplasm. Phospholipase A2 (phosphatidate, n-C18:0) (periplasm) (EC 3.1.1.4), no gene assigned.
- 1-octadecanoyl-sn-glycerol 3-phosphate + H2O → Glycerol 3-phosphate + H+ + Octadecanoate (n-C18:0) in the periplasm. Lysophospholipase L1 (2-acylglycerophosphotidate, n-C18:0) (periplasm) (EC 3.1.1.5), encoded by WP_025307039.1.
- 2 Phosphatidylglycerol (dioctadec-11-enoyl, n-C18:1) ⇌ Cardiolipin (tetraoctadec-11-enoyl, n-C18:1) + Glycerol in the periplasm. Cardiolipin synthase (periplasmic, n-C18:1), encoded by WP_025307628.1 or WP_025308477.1.
- Cardiolipin (tetraoctadec-11-enoyl, n-C18:1) + H2O → H+ + 1,2-dioctadec-11-enoyl-sn-glycerol 3-phosphate + Phosphatidylglycerol (dioctadec-11-enoyl, n-C18:1) in the periplasm. Cardiolipin hydrolase (periplasm, n-C18:1), no gene assigned.
- H2O + 1,2-dioctadec-11-enoyl-sn-glycerol 3-phosphate → 1-octadec-11-enoyl-sn-glycerol 3-phosphate + H+ + Octadecenoate (n-C18:1) in the periplasm. Phospholipase A2 (phosphatidate, n-C18:1) (periplasm), no gene assigned.
- 1-octadec-11-enoyl-sn-glycerol 3-phosphate + H2O → Glycerol 3-phosphate + H+ + Octadecenoate (n-C18:1) in the periplasm. Lysophospholipase L1 (2-acylglycerophosphotidate, n-C18:1) (periplasm), encoded by WP_025307039.1.
- H2O + Phosphatidylglycerophosphate (ditetradecanoyl, n-C14:0) → Phosphatidylglycerol (ditetradecanoyl, n-C14:0) + Phosphate in the periplasm. Phosphatidylglycerol phosphate phosphatase (periplasm, n-C14:0), encoded by WP_025307142.1.
- H2O + Phosphatidylglycerophosphate (ditetradec-7-enoyl, n-C14:1) → Phosphatidylglycerol (ditetradec-7-enoyl, n-C14:1) + Phosphate in the periplasm. Phosphatidylglycerol phosphate phosphatase (periplasm, n-C14:1), encoded by WP_025307142.1.
- H2O + Phosphatidylglycerophosphate (dihexadecanoyl, n-C16:0) → Phosphatidylglycerol (dihexadecanoyl, n-C16:0) + Phosphate in the periplasm. Phosphatidylglycerol phosphate phosphatase (periplasm, n-C16:0) (EC 3.1.3.27), encoded by WP_025307142.1.
- H2O + Phosphatidylglycerophosphate (dihexadec-9-enoyl, n-C16:1) → Phosphatidylglycerol (dihexadec-9-enoyl, n-C16:1) + Phosphate in the periplasm. Phosphatidylglycerol phosphate phosphatase (periplasm, n-C16:1) (EC 3.1.3.27), encoded by WP_025307142.1.
- H2O + Phosphatidylglycerophosphate (dioctadecanoyl, n-C18:0) → Phosphatidylglycerol (dioctadecanoyl, n-C18:0) + Phosphate in the periplasm. Phosphatidylglycerol phosphate phosphatase (periplasm, n-C18:0) (EC 3.1.3.27), encoded by WP_025307142.1.
- H2O + Phosphatidylglycerophosphate (dioctadec-11-enoyl, n-C18:1) → Phosphatidylglycerol (dioctadec-11-enoyl, n-C18:1) + Phosphate in the periplasm. Phosphatidylglycerol phosphate phosphatase (periplasm, n-C18:1) (EC 3.1.3.27), encoded by WP_025307142.1.
- H2O + Phosphatidylethanolamine (didodecanoyl, n-C12:0) → 1-Acyl-sn-glycero-3-phosphoethanolamine (n-C12:0) + Dodecanoate (n-C12:0) + H+ in the periplasm. Phospholipase A2 (phosphatidylethanolamine, n-C12:0) (periplasm), no gene assigned.
- 1-Acyl-sn-glycero-3-phosphoethanolamine (n-C12:0) + H2O → Dodecanoate (n-C12:0) + Sn-Glycero-3-phosphoethanolamine + H+ in the periplasm. Lysophospholipase L1 (2-acylglycerophosphoethanolamine, n-C12:0) (periplasm), encoded by WP_025307039.1.
- H2O + Phosphatidylethanolamine (ditetradecanoyl, n-C14:0) → 1-Acyl-sn-glycero-3-phosphoethanolamine (n-C14:0) + H+ + Tetradecanoate (n-C14:0) in the periplasm. Phospholipase A2 (phosphatidylethanolamine, n-C14:0) (periplasm), no gene assigned.
- 1-Acyl-sn-glycero-3-phosphoethanolamine (n-C14:0) + H2O → Sn-Glycero-3-phosphoethanolamine + H+ + Tetradecanoate (n-C14:0) in the periplasm. Lysophospholipase L1 (2-acylglycerophosphoethanolamine, n-C14:0) (periplasm), encoded by WP_025307039.1.
- H2O + Phosphatidylethanolamine (ditetradec-7-enoyl, n-C14:1) → 1-Acyl-sn-glycero-3-phosphoethanolamine (n-C14:1) + H+ + Tetradecenoate (n-C14:1) in the periplasm. Phospholipase A2 (phosphatidylethanolamine, n-C14:1) (periplasm), no gene assigned.
- 1-Acyl-sn-glycero-3-phosphoethanolamine (n-C14:1) + H2O → Sn-Glycero-3-phosphoethanolamine + H+ + Tetradecenoate (n-C14:1) in the periplasm. Lysophospholipase L1 (2-acylglycerophosphoethanolamine, n-C14:1) (periplasm), encoded by WP_025307039.1.
- H2O + Phosphatidylethanolamine (dihexadecanoyl, n-C16:0) → 1-Acyl-sn-glycero-3-phosphoethanolamine (n-C16:0) + H+ + Hexadecanoate (n-C16:0) in the periplasm. Phospholipase A2 (phosphatidylethanolamine, n-C16:0) (periplasm), no gene assigned.
- 1-Acyl-sn-glycero-3-phosphoethanolamine (n-C16:0) + H2O → Sn-Glycero-3-phosphoethanolamine + H+ + Hexadecanoate (n-C16:0) in the periplasm. Lysophospholipase L1 (2-acylglycerophosphoethanolamine, n-C16:0) (periplasm), encoded by WP_025307039.1.
- H2O + Phosphatidylethanolamine (dihexadec-9enoyl, n-C16:1) → 1-Acyl-sn-glycero-3-phosphoethanolamine (n-C16:1) + H+ + Hexadecenoate (n-C16:1) in the periplasm. Phospholipase A2 (phosphatidylethanolamine, n-C16:1) (periplasm), no gene assigned.
- 1-Acyl-sn-glycero-3-phosphoethanolamine (n-C16:1) + H2O → Sn-Glycero-3-phosphoethanolamine + H+ + Hexadecenoate (n-C16:1) in the periplasm. Lysophospholipase L1 (2-acylglycerophosphoethanolamine, n-C16:1) (periplasm), encoded by WP_025307039.1.
- H2O + Phosphatidylethanolamine (dioctadecanoyl, n-C18:0) → 1-Acyl-sn-glycero-3-phosphoethanolamine (n-C18:0) + H+ + Octadecanoate (n-C18:0) in the periplasm. Phospholipase A2 (phosphatidylethanolamine, n-C18:0) (periplasm), no gene assigned.
- 1-Acyl-sn-glycero-3-phosphoethanolamine (n-C18:0) + H2O → Sn-Glycero-3-phosphoethanolamine + H+ + Octadecanoate (n-C18:0) in the periplasm. Lysophospholipase L1 (2-acylglycerophosphoethanolamine, n-C18:0) (periplasm), encoded by WP_025307039.1.
- H2O + Phosphatidylethanolamine (dioctadec-11-enoyl, n-C18:1) → 1-Acyl-sn-glycero-3-phosphoethanolamine (n-C18:1) + H+ + Octadecenoate (n-C18:1) in the periplasm. Phospholipase A2 (phosphatidylethanolamine, n-C18:1) (periplasm), no gene assigned.
- 1-Acyl-sn-glycero-3-phosphoethanolamine (n-C18:1) + H2O → Sn-Glycero-3-phosphoethanolamine + H+ + Octadecenoate (n-C18:1) in the periplasm. Lysophospholipase L1 (2-acylglycerophosphoethanolamine, n-C18:1) (periplasm), encoded by WP_025307039.1.
- 5 H+ + 3 NADH + Sulfite → 3 H2O + Hydrogen sulfide + 3 NAD+ in the cytosol. Sulfite reductase, no gene assigned.

Subsystem: Glycerophospholipid metabolism